One subsystem of 699186.6 (emmamglass/PATHGENN), a genome-scale metabolic model of Enterococcus faecalis R712: 8 reactions and 25 genes.
The model file names no subsystems; reactions are grouped by the subsystem or pathway that their identifiers have in BiGG, VMH, KEGG or MetaCyc, so a group may be only a fragment of its pathway.
Identifiers like pmob:HG718_01310 are KEGG genes, often of other species, which seem to stand in for this genome's matching genes.

reaction | equation | compartment | EC | gene rule | PMID
ATP:selenate adenylyltransferase | Selenate + ATP <=> PPi + Adenylylselenate | cytosol | 2.7.7.4 | pmob:HG718_01310 or ksc:CD178_02331 or bvl:BF3285c1_0489 or bsym:CIT39_26695 or fer:FNB15_04195 or nmv:NITMOv2_0338 or rpd:RPD_1153 | -
Hydrogen selenide:NADP+ oxidoreductase | Selenite + 3 NADPH + 4 H+ <=> Selenide + 3 H2O + 3 NADP | cytosol | 1.8.1.-, 1.8.1.9 | chrz:CO230_04525 or tum:CBW65_19860 or efa:EF1338 or sphz:E3D81_00260 or efd:EFD32_2355 or elm:ELI_0642 or tfa:BW733_11380 | -
Selenide,Water Dikinase | H2O + ATP + Selenide <=> Phosphate + AMP + H+ + Selenophosphate | cytosol | 2.7.9.3 | efa:EF2567 | -
Selenocysteine synthase | Selenophosphate + L-Seryl-tRNA(Sec) <=> L-Selenocysteinyl-tRNA(Sec) + Phosphate + 2 H+ | cytosol | 2.9.1.1 | efq:DR75_1706 or efd:EFD32_0653 | -
methaneselenol:NADP+ oxidoreductase | Methylselenic acid + 2 NADPH + 3 H+ <=> 2 H2O + 2 NADP + Methaneselenol | cytosol | 1.8.1.9 | chrz:CO230_04525 or tum:CBW65_19860 or efa:EF1338 or sphz:E3D81_00260 or efd:EFD32_2355 or elm:ELI_0642 or tfa:BW733_11380 | -
Selenomethionine methanethiol-lyase (deaminating) | Selenomethionine + H2O <=> Methaneselenol + NH3 + 2-Oxobutyrate | cytosol | 4.4.1.1, 4.4.1.11 | cbi:CLJ_B0032 or tep:TepRe1_0862 | -
Selenocystathionine L-homocysteine-lyase (deaminating) | H2O + Selenocystathionine <=> NH3 + Pyruvate + Selenohomocysteine | cytosol | 4.4.1.8 | efi:OG1RF_12197 or efa:EF0290 or efa:EF0029 or tta:Theth_1508 | -
5-methyltetrahydropteroyltri-L-glutamate:L-selenohomocysteine Se-methyltransferase | 5-Methyltetrahydropteroyltri-L-glutamate + Selenohomocysteine <=> Tetrahydropteroyltri-L-glutamate + Selenomethionine | cytosol | 2.1.1.13, 2.1.1.14 | efl:EF62_0728 or daa:AKL17_2636 | -

Subsystem: Selenocompound metabolism